One subsystem of AGORA2 Bacteroides uniformis dnLKV2, a genome-scale metabolic model of Bacteroides uniformis dnLKV2, version 2.01: 905 reactions (part 1 of 5).

- 1,2-Diacyl-sn-glycerol (dioctadecanoyl, n-C18:0) [extracellular space] ⇌ 1,2-Diacyl-sn-glycerol (dioctadecanoyl, n-C18:0) [periplasm]. 1,2-Diacyl-sn-glycerol (dioctadecanoyl, n-C18:0) diffusion extracellular to periplasm, no gene assigned.
- 1,2-Diacyl-sn-glycerol (dioctadecanoyl, n-C18:0) [periplasm] → 1,2-Diacyl-sn-glycerol (dioctadecanoyl, n-C18:0) [cytosol]. 1,2 diacylglycerol transport (extracellular to cytoplasm, n-C18:0), periplasmatic, no gene assigned.
- 1-hydroxy S-ibuprofen-glucuronide [extracellular space] ⇌ 1-hydroxy S-ibuprofen-glucuronide [periplasm]. 1-hydroxy S-ibuprofen-glucuronide diffusion extracellular to periplasm, no gene assigned.
- 1-hydroxy S-ibuprofen-glucuronide [periplasm] + H+ [periplasm] → 1-hydroxy S-ibuprofen-glucuronide [cytosol] + H+ [cytosol]. Glucuronate transport in via proton symport (in),1-hydroxy S-ibuprofen-glucuronide, periplasmatic, no gene assigned.
- 1-hydroxy S-ibuprofen [cytosol] → 1-hydroxy S-ibuprofen [periplasm]. beta-glucuronidase reaction product export,1-hydroxy S-ibuprofen, periplasmatic, no gene assigned.
- 1-hydroxy S-ibuprofen [extracellular space] ⇌ 1-hydroxy S-ibuprofen [periplasm]. 1-hydroxy S-ibuprofen diffusion extracellular to periplasm, no gene assigned.
- 1-OH-midazolam-glucuronide [extracellular space] ⇌ 1-OH-midazolam-glucuronide [periplasm]. 1-OH-midazolam-glucuronide diffusion extracellular to periplasm, no gene assigned.
- 1-OH-midazolam-glucuronide [periplasm] + H+ [periplasm] → 1-OH-midazolam-glucuronide [cytosol] + H+ [cytosol]. Glucuronate transport in via proton symport 1-OH-midazolam-glucuronide, periplasmatic, no gene assigned.
- 1-OH-midazolam [cytosol] → 1-OH-midazolam [periplasm]. beta-glucuronidase reaction product export 1-OH-midazolam, periplasmatic, no gene assigned.
- 1-OH-midazolam [extracellular space] ⇌ 1-OH-midazolam [periplasm]. 1-OH-midazolam diffusion extracellular to periplasm, no gene assigned.
- 2-hydroxy-atorvastatin-acyl-glucuronide [extracellular space] ⇌ 2-hydroxy-atorvastatin-acyl-glucuronide [periplasm]. 2-hydroxy-atorvastatin-acyl-glucuronide diffusion extracellular to periplasm, no gene assigned.
- 2-hydroxy-atorvastatin-acyl-glucuronide [periplasm] + H+ [periplasm] → 2-hydroxy-atorvastatin-acyl-glucuronide [cytosol] + H+ [cytosol]. Glucuronate transport in via proton symport 2-hydroxy-atorvastatin-acyl-glucuronide, periplasmatic, no gene assigned.
- 2-hydroxy-atorvastatin-acid / ortho-hydroxy-atorvastatin acid [cytosol] → 2-hydroxy-atorvastatin-acid / ortho-hydroxy-atorvastatin acid [periplasm]. beta-glucuronidase reaction product export 2-hydroxy-atorvastatin-acid / ortho-hydroxy-atorvastatin acid, periplasmatic, no gene assigned.
- 2-hydroxy-atorvastatin-acid / ortho-hydroxy-atorvastatin acid [extracellular space] ⇌ 2-hydroxy-atorvastatin-acid / ortho-hydroxy-atorvastatin acid [periplasm]. 2-hydroxy-atorvastatin-acid / ortho-hydroxy-atorvastatin acid diffusion extracellular to periplasm, no gene assigned.
- 2-hydroxy-atorvastatin-lactone-glucuronide [extracellular space] ⇌ 2-hydroxy-atorvastatin-lactone-glucuronide [periplasm]. 2-hydroxy-atorvastatin-lactone-glucuronide diffusion extracellular to periplasm, no gene assigned.
- 2-hydroxy-atorvastatin-lactone-glucuronide [periplasm] + H+ [periplasm] → 2-hydroxy-atorvastatin-lactone-glucuronide [cytosol] + H+ [cytosol]. Glucuronate transport in via proton symport 2-hydroxy-atorvastatin-lactone-glucuronide, periplasmatic, no gene assigned.
- 2-hydroxy-atorvastatin-lactone / ortho-hydroxy-atorvastatin lactone [cytosol] → 2-hydroxy-atorvastatin-lactone / ortho-hydroxy-atorvastatin lactone [periplasm]. beta-glucuronidase reaction product export 2-hydroxy-atorvastatin-lactone / ortho-hydroxy-atorvastatin lactone, periplasmatic, no gene assigned.
- 2-hydroxy-atorvastatin-lactone / ortho-hydroxy-atorvastatin lactone [extracellular space] ⇌ 2-hydroxy-atorvastatin-lactone / ortho-hydroxy-atorvastatin lactone [periplasm]. 2-hydroxy-atorvastatin-lactone / ortho-hydroxy-atorvastatin lactone diffusion extracellular to periplasm, no gene assigned.
- 2-hydroxy S-ibuprofen-glucuronide [extracellular space] ⇌ 2-hydroxy S-ibuprofen-glucuronide [periplasm]. 2-hydroxy S-ibuprofen-glucuronide diffusion extracellular to periplasm, no gene assigned.
- 2-hydroxy S-ibuprofen-glucuronide [periplasm] + H+ [periplasm] → 2-hydroxy S-ibuprofen-glucuronide [cytosol] + H+ [cytosol]. Glucuronate transport in via proton symport (in),2-hydroxy S-ibuprofen-glucuronide, periplasmatic, no gene assigned.
- 2-hydroxy-S-ibuprofen [cytosol] → 2-hydroxy-S-ibuprofen [periplasm]. beta-glucuronidase reaction product export,2-hydroxy-S-ibuprofen, periplasmatic, no gene assigned.
- 2-hydroxy-S-ibuprofen [extracellular space] ⇌ 2-hydroxy-S-ibuprofen [periplasm]. 2-hydroxy-S-ibuprofen diffusion extracellular to periplasm, no gene assigned.
- 2-Hydroxy Carbamazepine Glucuronide [extracellular space] ⇌ 2-Hydroxy Carbamazepine Glucuronide [periplasm]. 2-Hydroxy Carbamazepine Glucuronide diffusion extracellular to periplasm, no gene assigned.
- 2-Hydroxy Carbamazepine Glucuronide [periplasm] + H+ [periplasm] → 2-Hydroxy Carbamazepine Glucuronide [cytosol] + H+ [cytosol]. Glucuronate transport in via proton symport 2-Hydroxy Carbamazepine Glucuronide, periplasmatic, no gene assigned.
- 2-Hydroxycarbamazepine [cytosol] → 2-Hydroxycarbamazepine [periplasm]. beta-glucuronidase reaction product export 2-Hydroxycarbamazepine, periplasmatic, no gene assigned.
- 2-Hydroxycarbamazepine [extracellular space] ⇌ 2-Hydroxycarbamazepine [periplasm]. 2-Hydroxycarbamazepine diffusion extracellular to periplasm, no gene assigned.
- 2-Hydroxymetronidazole Glucuronide [extracellular space] ⇌ 2-Hydroxymetronidazole Glucuronide [periplasm]. 2-Hydroxymetronidazole Glucuronide diffusion extracellular to periplasm, no gene assigned.
- 2-Hydroxymetronidazole Glucuronide [periplasm] + H+ [periplasm] → 2-Hydroxymetronidazole Glucuronide [cytosol] + H+ [cytosol]. Glucuronate transport in via proton symport 2-Hydroxymetronidazole Glucuronide, periplasmatic, no gene assigned.
- 2-Hydroxymetronidazole [cytosol] → 2-Hydroxymetronidazole [periplasm]. beta-glucuronidase reaction product export 2-Hydroxymetronidazole, periplasmatic, no gene assigned.
- 2-Hydroxymetronidazole [extracellular space] ⇌ 2-Hydroxymetronidazole [periplasm]. 2-Hydroxymetronidazole diffusion extracellular to periplasm, no gene assigned.
- 3-hydroxy S-ibuprofen-glucuronide [extracellular space] ⇌ 3-hydroxy S-ibuprofen-glucuronide [periplasm]. 3-hydroxy S-ibuprofen-glucuronide diffusion extracellular to periplasm, no gene assigned.
- 3-hydroxy S-ibuprofen-glucuronide [periplasm] + H+ [periplasm] → 3-hydroxy S-ibuprofen-glucuronide [cytosol] + H+ [cytosol]. Glucuronate transport in via proton symport (in),3-hydroxy S-ibuprofen-glucuronide, periplasmatic, no gene assigned.
- 3-hydroxy S-ibuprofen [cytosol] → 3-hydroxy S-ibuprofen [periplasm]. beta-glucuronidase reaction product export,3-hydroxy S-ibuprofen, periplasmatic, no gene assigned.
- 3-hydroxy S-ibuprofen [extracellular space] ⇌ 3-hydroxy S-ibuprofen [periplasm]. 3-hydroxy S-ibuprofen diffusion extracellular to periplasm, no gene assigned.
- 3-methoxy-acetaminophen [cytosol] → 3-methoxy-acetaminophen [periplasm]. beta-glucuronidase reaction product export 3-methoxy-acetaminophen, periplasmatic, no gene assigned.
- 3-methoxy-acetaminophen [extracellular space] ⇌ 3-methoxy-acetaminophen [periplasm]. 3-methoxy-acetaminophen diffusion extracellular to periplasm, no gene assigned.
- 3-Hydroxy Carbamazepine Glucuronide [extracellular space] ⇌ 3-Hydroxy Carbamazepine Glucuronide [periplasm]. 3-Hydroxy Carbamazepine Glucuronide diffusion extracellular to periplasm, no gene assigned.
- 3-Hydroxy Carbamazepine Glucuronide [periplasm] + H+ [periplasm] → 3-Hydroxy Carbamazepine Glucuronide [cytosol] + H+ [cytosol]. Glucuronate transport in via proton symport 3-Hydroxy Carbamazepine Glucuronide, periplasmatic, no gene assigned.
- 3-Hydroxycarbamazepine [cytosol] → 3-Hydroxycarbamazepine [periplasm]. beta-glucuronidase reaction product export 3-Hydroxycarbamazepine, periplasmatic, no gene assigned.
- 3-Hydroxycarbamazepine [extracellular space] ⇌ 3-Hydroxycarbamazepine [periplasm]. 3-Hydroxycarbamazepine diffusion extracellular to periplasm, no gene assigned.
- 3-Hydroxydesloratadine Glucuronide [extracellular space] ⇌ 3-Hydroxydesloratadine Glucuronide [periplasm]. 3-Hydroxydesloratadine Glucuronide diffusion extracellular to periplasm, no gene assigned.
- 3-Hydroxydesloratadine Glucuronide [periplasm] + H+ [periplasm] → 3-Hydroxydesloratadine Glucuronide [cytosol] + H+ [cytosol]. Glucuronate transport in via proton symport 3-Hydroxydesloratadine Glucuronide, periplasmatic, no gene assigned.
- 3-Hydroxydesloratadine [cytosol] → 3-Hydroxydesloratadine [periplasm]. beta-glucuronidase reaction product export 3-Hydroxydesloratadine, periplasmatic, no gene assigned.
- 3-Hydroxydesloratadine [extracellular space] ⇌ 3-Hydroxydesloratadine [periplasm]. 3-Hydroxydesloratadine diffusion extracellular to periplasm, no gene assigned.
- 3-Hydroxy N-Desethylamiodarone Glucuronide (3-Hydroxy_MDEA_Glc) (M15) [extracellular space] ⇌ 3-Hydroxy N-Desethylamiodarone Glucuronide (3-Hydroxy_MDEA_Glc) (M15) [periplasm]. 3-Hydroxy N-Desethylamiodarone Glucuronide (3-Hydroxy_MDEA_Glc) (M15) diffusion extracellular to periplasm, no gene assigned.
- 3-Hydroxy N-Desethylamiodarone Glucuronide (3-Hydroxy_MDEA_Glc) (M15) [periplasm] + H+ [periplasm] → 3-Hydroxy N-Desethylamiodarone Glucuronide (3-Hydroxy_MDEA_Glc) (M15) [cytosol] + H+ [cytosol]. Glucuronate transport in via proton symport 3-Hydroxy N-Desethylamiodarone Glucuronide (3-Hydroxy_MDEA_Glc) (M15), periplasmatic, no gene assigned.
- 3-Hydroxy N-Desethylamiodarone (3-Hydroxy_MDEA) (M8) [cytosol] → 3-Hydroxy N-Desethylamiodarone (3-Hydroxy_MDEA) (M8) [periplasm]. beta-glucuronidase reaction product export 3-Hydroxy N-Desethylamiodarone (3-Hydroxy_MDEA) (M8), periplasmatic, no gene assigned.
- 3-Hydroxy N-Desethylamiodarone (3-Hydroxy_MDEA) (M8) [extracellular space] ⇌ 3-Hydroxy N-Desethylamiodarone (3-Hydroxy_MDEA) (M8) [periplasm]. 3-Hydroxy N-Desethylamiodarone (3-Hydroxy_MDEA) (M8) diffusion extracellular to periplasm, no gene assigned.
- 3-Hydroxymorphinan O-Glucuronide [extracellular space] ⇌ 3-Hydroxymorphinan O-Glucuronide [periplasm]. 3-Hydroxymorphinan O-Glucuronide diffusion extracellular to periplasm, no gene assigned.
- 3-Hydroxymorphinan O-Glucuronide [periplasm] + H+ [periplasm] → 3-Hydroxymorphinan O-Glucuronide [cytosol] + H+ [cytosol]. Glucuronate transport in via proton symport 3-Hydroxymorphinan O-Glucuronide, periplasmatic, no gene assigned.
- 3-Hydroxymorphinan [cytosol] → 3-Hydroxymorphinan [periplasm]. beta-glucuronidase reaction product export 3-Hydroxymorphinan, periplasmatic, no gene assigned.
- 3-Hydroxymorphinan [extracellular space] ⇌ 3-Hydroxymorphinan [periplasm]. 3-Hydroxymorphinan diffusion extracellular to periplasm, no gene assigned.
- 4-Aminobutanoate [extracellular space] ⇌ 4-Aminobutanoate [periplasm]. 4-Aminobutanoate diffusion extracellular to periplasm, no gene assigned.
- 4-Aminobutanoate [periplasm] + H+ [periplasm] ⇌ 4-Aminobutanoate [cytosol] + H+ [cytosol]. Transport of 4-Aminobutyrate  via Proton Symport, Reversible, periplasmatic, no gene assigned.
- 4-Dehydroxytempol 1-O-Glucuronide [extracellular space] ⇌ 4-Dehydroxytempol 1-O-Glucuronide [periplasm]. 4-Dehydroxytempol 1-O-Glucuronide diffusion extracellular to periplasm, no gene assigned.
- 4-Dehydroxytempol 1-O-Glucuronide [periplasm] + H+ [periplasm] → 4-Dehydroxytempol 1-O-Glucuronide [cytosol] + H+ [cytosol]. Glucuronate transport in via proton symport 4-Dehydroxytempol 1-O-Glucuronide, periplasmatic, no gene assigned.
- 4-Dehydroxytempol [cytosol] → 4-Dehydroxytempol [periplasm]. beta-glucuronidase reaction product export 4-Dehydroxytempol, periplasmatic, no gene assigned.
- 4-Dehydroxytempol [extracellular space] ⇌ 4-Dehydroxytempol [periplasm]. 4-Dehydroxytempol diffusion extracellular to periplasm, no gene assigned.
- 4-OH-midazolam-glucuronide [extracellular space] ⇌ 4-OH-midazolam-glucuronide [periplasm]. 4-OH-midazolam-glucuronide diffusion extracellular to periplasm, no gene assigned.
- 4-OH-midazolam-glucuronide [periplasm] + H+ [periplasm] → 4-OH-midazolam-glucuronide [cytosol] + H+ [cytosol]. Glucuronate transport in via proton symport 4-OH-midazolam-glucuronide, periplasmatic, no gene assigned.
- 4-OH-midazolam [cytosol] → 4-OH-midazolam [periplasm]. beta-glucuronidase reaction product export 4-OH-midazolam, periplasmatic, no gene assigned.
- 4-OH-midazolam [extracellular space] ⇌ 4-OH-midazolam [periplasm]. 4-OH-midazolam diffusion extracellular to periplasm, no gene assigned.
- 4-Hydroxydiclofenac Glucuronide [extracellular space] ⇌ 4-Hydroxydiclofenac Glucuronide [periplasm]. 4-Hydroxydiclofenac Glucuronide diffusion extracellular to periplasm, no gene assigned.
- 4-Hydroxydiclofenac Glucuronide [periplasm] + H+ [periplasm] → 4-Hydroxydiclofenac Glucuronide [cytosol] + H+ [cytosol]. Glucuronate transport in via proton symport 4-Hydroxydiclofenac Glucuronide, periplasmatic, no gene assigned.
- 4-Hydroxydiclofenac [cytosol] → 4-Hydroxydiclofenac [periplasm]. beta-glucuronidase reaction product export 4-Hydroxydiclofenac, periplasmatic, no gene assigned.
- 4-Hydroxydiclofenac [extracellular space] ⇌ 4-Hydroxydiclofenac [periplasm]. 4-Hydroxydiclofenac diffusion extracellular to periplasm, no gene assigned.
- 4-Hydroxybenzyl Ketoprofen Glucuronide [extracellular space] ⇌ 4-Hydroxybenzyl Ketoprofen Glucuronide [periplasm]. 4-Hydroxybenzyl Ketoprofen Glucuronide diffusion extracellular to periplasm, no gene assigned.
- 4-Hydroxybenzyl Ketoprofen Glucuronide [periplasm] + H+ [periplasm] → 4-Hydroxybenzyl Ketoprofen Glucuronide [cytosol] + H+ [cytosol]. Glucuronate transport in via proton symport 4-Hydroxybenzyl Ketoprofen Glucuronide, periplasmatic, no gene assigned.
- 4-Hydroxybenzyl Ketoprofen [cytosol] → 4-Hydroxybenzyl Ketoprofen [periplasm]. beta-glucuronidase reaction product export 4-Hydroxybenzyl Ketoprofen, periplasmatic, no gene assigned.
- 4-Hydroxybenzyl Ketoprofen [extracellular space] ⇌ 4-Hydroxybenzyl Ketoprofen [periplasm]. 4-Hydroxybenzyl Ketoprofen diffusion extracellular to periplasm, no gene assigned.
- 4-Hydroxy Levamisole Glucuronide [extracellular space] ⇌ 4-Hydroxy Levamisole Glucuronide [periplasm]. 4-Hydroxy Levamisole Glucuronide diffusion extracellular to periplasm, no gene assigned.
- 4-Hydroxy Levamisole Glucuronide [periplasm] + H+ [periplasm] → 4-Hydroxy Levamisole Glucuronide [cytosol] + H+ [cytosol]. Glucuronate transport in via proton symport 4-Hydroxy Levamisole Glucuronide, periplasmatic, no gene assigned.
- 4-Hydroxy Levamisole (M1) [cytosol] → 4-Hydroxy Levamisole (M1) [periplasm]. beta-glucuronidase reaction product export 4-Hydroxy Levamisole (M1), periplasmatic, no gene assigned.
- 4-Hydroxy Levamisole (M1) [extracellular space] ⇌ 4-Hydroxy Levamisole (M1) [periplasm]. 4-Hydroxy Levamisole (M1) diffusion extracellular to periplasm, no gene assigned.
- 4-Hydroxymethamphetamine Glucuronide [extracellular space] ⇌ 4-Hydroxymethamphetamine Glucuronide [periplasm]. 4-Hydroxymethamphetamine Glucuronide diffusion extracellular to periplasm, no gene assigned.
- 4-Hydroxymethamphetamine Glucuronide [periplasm] + H+ [periplasm] → 4-Hydroxymethamphetamine Glucuronide [cytosol] + H+ [cytosol]. Glucuronate transport in via proton symport 4-Hydroxymethamphetamine Glucuronide, periplasmatic, no gene assigned.
- 4-Hydroxymethamphetamine [cytosol] → 4-Hydroxymethamphetamine [periplasm]. beta-glucuronidase reaction product export 4-Hydroxymethamphetamine, periplasmatic, no gene assigned.
- 4-Hydroxymethamphetamine [extracellular space] ⇌ 4-Hydroxymethamphetamine [periplasm]. 4-Hydroxymethamphetamine diffusion extracellular to periplasm, no gene assigned.
- 4-Hydroxypropranolol Glucuronide [extracellular space] ⇌ 4-Hydroxypropranolol Glucuronide [periplasm]. 4-Hydroxypropranolol Glucuronide diffusion extracellular to periplasm, no gene assigned.
- 4-Hydroxypropranolol Glucuronide [periplasm] + H+ [periplasm] → 4-Hydroxypropranolol Glucuronide [cytosol] + H+ [cytosol]. Glucuronate transport in via proton symport 4-Hydroxypropranolol Glucuronide, periplasmatic, no gene assigned.
- 4-Hydroxypropanolol [cytosol] → 4-Hydroxypropanolol [periplasm]. beta-glucuronidase reaction product export 4-Hydroxypropanolol, periplasmatic, no gene assigned.
- 4-Hydroxypropanolol [extracellular space] ⇌ 4-Hydroxypropanolol [periplasm]. 4-Hydroxypropanolol diffusion extracellular to periplasm, no gene assigned.
- 4-Hydroxy Triazolam Glucuronide [extracellular space] ⇌ 4-Hydroxy Triazolam Glucuronide [periplasm]. 4-Hydroxy Triazolam Glucuronide diffusion extracellular to periplasm, no gene assigned.
- 4-Hydroxy Triazolam Glucuronide [periplasm] + H+ [periplasm] → 4-Hydroxy Triazolam Glucuronide [cytosol] + H+ [cytosol]. Glucuronate transport in via proton symport 4-Hydroxy Triazolam Glucuronide, periplasmatic, no gene assigned.
- 4-Hydroxytriazolam [cytosol] → 4-Hydroxytriazolam [periplasm]. beta-glucuronidase reaction product export 4-Hydroxytriazolam, periplasmatic, no gene assigned.
- 4-Hydroxytriazolam [extracellular space] ⇌ 4-Hydroxytriazolam [periplasm]. 4-Hydroxytriazolam diffusion extracellular to periplasm, no gene assigned.
- 4-Hydroxyvoriconazole Glucuronide [extracellular space] ⇌ 4-Hydroxyvoriconazole Glucuronide [periplasm]. 4-Hydroxyvoriconazole Glucuronide diffusion extracellular to periplasm, no gene assigned.
- 4-Hydroxyvoriconazole Glucuronide [periplasm] + H+ [periplasm] → 4-Hydroxyvoriconazole Glucuronide [cytosol] + H+ [cytosol]. Glucuronate transport in via proton symport 4-Hydroxyvoriconazole Glucuronide, periplasmatic, no gene assigned.
- 4-Hydroxyvoriconazole [cytosol] → 4-Hydroxyvoriconazole [periplasm]. beta-glucuronidase reaction product export 4-Hydroxyvoriconazole, periplasmatic, no gene assigned.
- 4-Hydroxyvoriconazole [extracellular space] ⇌ 4-Hydroxyvoriconazole [periplasm]. 4-Hydroxyvoriconazole diffusion extracellular to periplasm, no gene assigned.
- 5-hydroxy-fluvastatin-glucuronide [extracellular space] ⇌ 5-hydroxy-fluvastatin-glucuronide [periplasm]. 5-hydroxy-fluvastatin-glucuronide diffusion extracellular to periplasm, no gene assigned.
- 5-hydroxy-fluvastatin-glucuronide [periplasm] + H+ [periplasm] → 5-hydroxy-fluvastatin-glucuronide [cytosol] + H+ [cytosol]. Glucuronate transport in via proton symport 5-hydroxy-fluvastatin-glucuronide, periplasmatic, no gene assigned.
- 5-hydroxy-fluvastatin [cytosol] → 5-hydroxy-fluvastatin [periplasm]. beta-glucuronidase reaction product export 5-hydroxy-fluvastatin, periplasmatic, no gene assigned.
- 5-hydroxy-fluvastatin [extracellular space] ⇌ 5-hydroxy-fluvastatin [periplasm]. 5-hydroxy-fluvastatin diffusion extracellular to periplasm, no gene assigned.
- 5-Hydroxy-Sulfapyridine-O-Glucuronide [extracellular space] ⇌ 5-Hydroxy-Sulfapyridine-O-Glucuronide [periplasm]. 5-Hydroxy-Sulfapyridine-O-Glucuronide diffusion extracellular to periplasm, no gene assigned.
- 5-Hydroxy-Sulfapyridine-O-Glucuronide [periplasm] + H+ [periplasm] → 5-Hydroxy-Sulfapyridine-O-Glucuronide [cytosol] + H+ [cytosol]. Glucuronate transport in via proton symport 5-Hydroxy-Sulfapyridine-O-Glucuronide, periplasmatic, no gene assigned.
- 5-Hydroxy-Sulfapyridine [cytosol] → 5-Hydroxy-Sulfapyridine [periplasm]. beta-glucuronidase reaction product export 5-Hydroxy-Sulfapyridine, periplasmatic, no gene assigned.
- 5-Hydroxy-Sulfapyridine [extracellular space] ⇌ 5-Hydroxy-Sulfapyridine [periplasm]. 5-Hydroxy-Sulfapyridine diffusion extracellular to periplasm, no gene assigned.
- 6-beta-OH-gliclazide-glucuronide [extracellular space] ⇌ 6-beta-OH-gliclazide-glucuronide [periplasm]. 6-beta-OH-gliclazide-glucuronide diffusion extracellular to periplasm, no gene assigned.
- 6-beta-OH-gliclazide-glucuronide [periplasm] + H+ [periplasm] → 6-beta-OH-gliclazide-glucuronide [cytosol] + H+ [cytosol]. Glucuronate transport in via proton symport 6-beta-OH-gliclazide-glucuronide, periplasmatic, no gene assigned.
- 6-beta-OH-gliclazide [cytosol] → 6-beta-OH-gliclazide [periplasm]. beta-glucuronidase reaction product export 6-beta-OH-gliclazide, periplasmatic, no gene assigned.
- 6-beta-OH-gliclazide [extracellular space] ⇌ 6-beta-OH-gliclazide [periplasm]. 6-beta-OH-gliclazide diffusion extracellular to periplasm, no gene assigned.
- 6-hydroxy-fluvastatin-glucuronide [extracellular space] ⇌ 6-hydroxy-fluvastatin-glucuronide [periplasm]. 6-hydroxy-fluvastatin-glucuronide diffusion extracellular to periplasm, no gene assigned.
- 6-hydroxy-fluvastatin-glucuronide [periplasm] + H+ [periplasm] → 6-hydroxy-fluvastatin-glucuronide [cytosol] + H+ [cytosol]. Glucuronate transport in via proton symport 6-hydroxy-fluvastatin-glucuronide, periplasmatic, no gene assigned.
- 6-hydroxy-fluvastatin [cytosol] → 6-hydroxy-fluvastatin [periplasm]. beta-glucuronidase reaction product export 6-hydroxy-fluvastatin, periplasmatic, no gene assigned.
- 6-hydroxy-fluvastatin [extracellular space] ⇌ 6-hydroxy-fluvastatin [periplasm]. 6-hydroxy-fluvastatin diffusion extracellular to periplasm, no gene assigned.
- 7-Aminoclonazepam [extracellular space] ⇌ 7-Aminoclonazepam [periplasm]. 7-Aminoclonazepam diffusion extracellular to periplasm, no gene assigned.
- 7-Aminoclonazepam [periplasm] ⇌ 7-Aminoclonazepam [cytosol]. 7-Aminoclonazepam transport, reversible, hypothetical reaction, periplasmatic, no gene assigned.
- 7-beta-OH-gliclazide-glucuronide [extracellular space] ⇌ 7-beta-OH-gliclazide-glucuronide [periplasm]. 7-beta-OH-gliclazide-glucuronide diffusion extracellular to periplasm, no gene assigned.
- 7-beta-OH-gliclazide-glucuronide [periplasm] + H+ [periplasm] → 7-beta-OH-gliclazide-glucuronide [cytosol] + H+ [cytosol]. Glucuronate transport in via proton symport (in),7-beta-OH-gliclazide-glucuronide, periplasmatic, no gene assigned.
- 7-beta-OH-gliclazide [cytosol] → 7-beta-OH-gliclazide [periplasm]. beta-glucuronidase reaction product export,7-beta-OH-gliclazide, periplasmatic, no gene assigned.
- 7-beta-OH-gliclazide [extracellular space] ⇌ 7-beta-OH-gliclazide [periplasm]. 7-beta-OH-gliclazide diffusion extracellular to periplasm, no gene assigned.
- 7-hydroxy-Efavirenz Glucuronide [extracellular space] ⇌ 7-hydroxy-Efavirenz Glucuronide [periplasm]. 7-hydroxy-Efavirenz Glucuronide diffusion extracellular to periplasm, no gene assigned.
- 7-hydroxy-Efavirenz Glucuronide [periplasm] + H+ [periplasm] → 7-hydroxy-Efavirenz Glucuronide [cytosol] + H+ [cytosol]. Glucuronate transport in via proton symport 7-hydroxy-Efavirenz Glucuronide, periplasmatic, no gene assigned.
- 7-hydroxy-Efavirenz [cytosol] → 7-hydroxy-Efavirenz [periplasm]. beta-glucuronidase reaction product export 7-hydroxy-Efavirenz, periplasmatic, no gene assigned.
- 7-hydroxy-Efavirenz [extracellular space] ⇌ 7-hydroxy-Efavirenz [periplasm]. 7-hydroxy-Efavirenz diffusion extracellular to periplasm, no gene assigned.
- 8,14-Dihydroxyefavirenz Glucuronide [extracellular space] ⇌ 8,14-Dihydroxyefavirenz Glucuronide [periplasm]. 8,14-Dihydroxyefavirenz Glucuronide diffusion extracellular to periplasm, no gene assigned.
- 8,14-Dihydroxyefavirenz Glucuronide [periplasm] + H+ [periplasm] → 8,14-Dihydroxyefavirenz Glucuronide [cytosol] + H+ [cytosol]. Glucuronate transport in via proton symport 8 14-Dihydroxyefavirenz Glucuronide, periplasmatic, no gene assigned.
- 8,14-Dihydroxyefavirenz [cytosol] → 8,14-Dihydroxyefavirenz [periplasm]. beta-glucuronidase reaction product export 8 14-Dihydroxyefavirenz, periplasmatic, no gene assigned.
- 8,14-Dihydroxyefavirenz [extracellular space] ⇌ 8,14-Dihydroxyefavirenz [periplasm]. 8,14-Dihydroxyefavirenz diffusion extracellular to periplasm, no gene assigned.
- 8-hydroxy-Efavirenz Glucuronide [extracellular space] ⇌ 8-hydroxy-Efavirenz Glucuronide [periplasm]. 8-hydroxy-Efavirenz Glucuronide diffusion extracellular to periplasm, no gene assigned.
- 8-hydroxy-Efavirenz Glucuronide [periplasm] + H+ [periplasm] → 8-hydroxy-Efavirenz Glucuronide [cytosol] + H+ [cytosol]. Glucuronate transport in via proton symport 8-hydroxy-Efavirenz Glucuronide, periplasmatic, no gene assigned.
- 8-hydroxy-Efavirenz [cytosol] → 8-hydroxy-Efavirenz [periplasm]. beta-glucuronidase reaction product export 8-hydroxy-Efavirenz, periplasmatic, no gene assigned.
- 8-hydroxy-Efavirenz [extracellular space] ⇌ 8-hydroxy-Efavirenz [periplasm]. 8-hydroxy-Efavirenz diffusion extracellular to periplasm, no gene assigned.
- N-acetyl-D-galactosamine [extracellular space] ⇌ N-acetyl-D-galactosamine [periplasm]. N-acetyl-D-galactosamine diffusion extracellular to periplasm, no gene assigned.
- N-acetyl-D-galactosamine [periplasm] + H+ [periplasm] ⇌ N-acetyl-D-galactosamine [cytosol] + H+ [cytosol]. N-acetylgalactosamine reversible transport via proton symport, periplasmatic, no gene assigned.
- N-acetyl-D-glucosamine [extracellular space] ⇌ N-acetyl-D-glucosamine [periplasm]. N-acetyl-D-glucosamine diffusion extracellular to periplasm, no gene assigned.
- N-acetyl-D-glucosamine [periplasm] + H+ [periplasm] ⇌ N-acetyl-D-glucosamine [cytosol] + H+ [cytosol]. acgam[c] transport via proton symport, periplasmatic, no gene assigned.
- Acetaminophen glucuronide [extracellular space] ⇌ Acetaminophen glucuronide [periplasm]. Acetaminophen glucuronide diffusion extracellular to periplasm, no gene assigned.
- Acetaminophen glucuronide [periplasm] + H+ [periplasm] → Acetaminophen glucuronide [cytosol] + H+ [cytosol]. Glucuronate transport in via proton symport Acetaminophen glucuronide, periplasmatic, no gene assigned.
- Acetaminophen Glucuronide [extracellular space] ⇌ Acetaminophen Glucuronide [periplasm]. Acetaminophen Glucuronide diffusion extracellular to periplasm, no gene assigned.
- Acetaminophen Glucuronide [periplasm] + H+ [periplasm] → Acetaminophen Glucuronide [cytosol] + H+ [cytosol]. Glucuronate transport in via proton symport Acetaminophen Glucuronide, periplasmatic, no gene assigned.
- acetaminophen/ paracetamol [cytosol] → acetaminophen/ paracetamol [periplasm]. beta-glucuronidase reaction product export Acetaminophen, periplasmatic, no gene assigned.
- acetaminophen/ paracetamol [extracellular space] ⇌ acetaminophen/ paracetamol [periplasm]. acetaminophen/ paracetamol diffusion extracellular to periplasm, no gene assigned.
- Acetyl 4-Aminobenzoylglycine Glucuronide [extracellular space] ⇌ Acetyl 4-Aminobenzoylglycine Glucuronide [periplasm]. Acetyl 4-Aminobenzoylglycine Glucuronide diffusion extracellular to periplasm, no gene assigned.
- Acetyl 4-Aminobenzoylglycine Glucuronide [periplasm] + H+ [periplasm] → Acetyl 4-Aminobenzoylglycine Glucuronide [cytosol] + H+ [cytosol]. Glucuronate transport in via proton symport Acetyl 4-Aminobenzoylglycine Glucuronide, periplasmatic, no gene assigned.
- Acetyl 4-Aminobenzoylglycine [cytosol] → Acetyl 4-Aminobenzoylglycine [periplasm]. beta-glucuronidase reaction product export Acetyl 4-Aminobenzoylglycine, periplasmatic, no gene assigned.
- Acetyl 4-Aminobenzoylglycine [extracellular space] ⇌ Acetyl 4-Aminobenzoylglycine [periplasm]. Acetyl 4-Aminobenzoylglycine diffusion extracellular to periplasm, no gene assigned.
- Acetate [extracellular space] ⇌ Acetate [periplasm]. acetate diffusion extracellular to periplasm, no gene assigned.
- Acetate [periplasm] ⇌ Acetate [cytosol]. acetate transporter, periplasmatic, no gene assigned.
- Adenosine [extracellular space] ⇌ Adenosine [periplasm]. Adenosine diffusion extracellular to periplasm, no gene assigned.
- Adenosine [periplasm] + H+ [periplasm] ⇌ Adenosine [cytosol] + H+ [cytosol]. Adenosine Transport Cnt3, periplasmatic, no gene assigned.
- Adenosylcobalamin [extracellular space] ⇌ Adenosylcobalamin [periplasm]. Adenosylcobalamin diffusion extracellular to periplasm, no gene assigned.
- Adenosylcobalamin [periplasm] + ATP [cytosol] + H2O [cytosol] → Adenosylcobalamin [cytosol] + ADP [cytosol] + H+ [cytosol] + phosphate [cytosol]. Adenosylcobalamin transport via ABC system, periplasmatic, no gene assigned.
- 4-Hydroxyalprazolam Glucuronide [extracellular space] ⇌ 4-Hydroxyalprazolam Glucuronide [periplasm]. 4-Hydroxyalprazolam Glucuronide diffusion extracellular to periplasm, no gene assigned.
- 4-Hydroxyalprazolam Glucuronide [periplasm] + H+ [periplasm] → 4-Hydroxyalprazolam Glucuronide [cytosol] + H+ [cytosol]. Glucuronate transport in via proton symport 4-Hydroxyalprazolam Glucuronide, periplasmatic, no gene assigned.
- 4-Hydroxyalprazolam [cytosol] → 4-Hydroxyalprazolam [periplasm]. beta-glucuronidase reaction product export 4-Hydroxyalprazolam, periplasmatic, no gene assigned.
- 4-Hydroxyalprazolam [extracellular space] ⇌ 4-Hydroxyalprazolam [periplasm]. 4-Hydroxyalprazolam diffusion extracellular to periplasm, no gene assigned.
- Alpha-Hydroxyalprazolam Glucuronide [extracellular space] ⇌ Alpha-Hydroxyalprazolam Glucuronide [periplasm]. Alpha-Hydroxyalprazolam Glucuronide diffusion extracellular to periplasm, no gene assigned.
- Alpha-Hydroxyalprazolam Glucuronide [periplasm] + H+ [periplasm] → Alpha-Hydroxyalprazolam Glucuronide [cytosol] + H+ [cytosol]. Glucuronate transport in via proton symport Alpha-Hydroxyalprazolam Glucuronide, periplasmatic, no gene assigned.
- Alpha-Hydroxyalprazolam [cytosol] → Alpha-Hydroxyalprazolam [periplasm]. beta-glucuronidase reaction product export Alpha-Hydroxyalprazolam, periplasmatic, no gene assigned.
- Alpha-Hydroxyalprazolam [extracellular space] ⇌ Alpha-Hydroxyalprazolam [periplasm]. Alpha-Hydroxyalprazolam diffusion extracellular to periplasm, no gene assigned.
- Desmethylalfentanil Glucuronide (AM14 Glucuronide) [extracellular space] ⇌ Desmethylalfentanil Glucuronide (AM14 Glucuronide) [periplasm]. Desmethylalfentanil Glucuronide (AM14 Glucuronide) diffusion extracellular to periplasm, no gene assigned.
- Desmethylalfentanil Glucuronide (AM14 Glucuronide) [periplasm] + H+ [periplasm] → Desmethylalfentanil Glucuronide (AM14 Glucuronide) [cytosol] + H+ [cytosol]. Glucuronate transport in via proton symport Desmethylalfentanil Glucuronide (AM14 Glucuronide), periplasmatic, no gene assigned.
- Desmethylalfentanil (AM14) [cytosol] → Desmethylalfentanil (AM14) [periplasm]. beta-glucuronidase reaction product export Desmethylalfentanil (AM14), periplasmatic, no gene assigned.
- Desmethylalfentanil (AM14) [extracellular space] ⇌ Desmethylalfentanil (AM14) [periplasm]. Desmethylalfentanil (AM14) diffusion extracellular to periplasm, no gene assigned.
- AM1c (cyclosporine) [cytosol] → AM1c (cyclosporine) [periplasm]. beta-glucuronidase reaction product export AM1c (cyclosporine), periplasmatic, no gene assigned.
- AM1c (cyclosporine) [extracellular space] ⇌ AM1c (cyclosporine) [periplasm]. AM1c (cyclosporine) diffusion extracellular to periplasm, no gene assigned.
- AM1c-glucuronide (cyclosporine) [extracellular space] ⇌ AM1c-glucuronide (cyclosporine) [periplasm]. AM1c-glucuronide (cyclosporine) diffusion extracellular to periplasm, no gene assigned.
- AM1c-glucuronide (cyclosporine) [periplasm] + H+ [periplasm] → AM1c-glucuronide (cyclosporine) [cytosol] + H+ [cytosol]. Glucuronate transport in via proton symport AM1c-glucuronide (cyclosporine), periplasmatic, no gene assigned.
- N-(4-Hydroxyphenyl)Propanamide Glucuronide (AM5 Glucuronide) [extracellular space] ⇌ N-(4-Hydroxyphenyl)Propanamide Glucuronide (AM5 Glucuronide) [periplasm]. N-(4-Hydroxyphenyl)Propanamide Glucuronide (AM5 Glucuronide) diffusion extracellular to periplasm, no gene assigned.
- N-(4-Hydroxyphenyl)Propanamide Glucuronide (AM5 Glucuronide) [periplasm] + H+ [periplasm] → N-(4-Hydroxyphenyl)Propanamide Glucuronide (AM5 Glucuronide) [cytosol] + H+ [cytosol]. Glucuronate transport in via proton symport N-(4-Hydroxyphenyl)Propanamide Glucuronide (AM5 Glucuronide), periplasmatic, no gene assigned.
- N-(4-Hydroxyphenyl)Propanamide (AM5) [cytosol] → N-(4-Hydroxyphenyl)Propanamide (AM5) [periplasm]. beta-glucuronidase reaction product export N-(4-Hydroxyphenyl)Propanamide (AM5), periplasmatic, no gene assigned.
- N-(4-Hydroxyphenyl)Propanamide (AM5) [extracellular space] ⇌ N-(4-Hydroxyphenyl)Propanamide (AM5) [periplasm]. N-(4-Hydroxyphenyl)Propanamide (AM5) diffusion extracellular to periplasm, no gene assigned.
- Desmethylnoralfentanil Glucuronide (AM6 Glucuronide) [extracellular space] ⇌ Desmethylnoralfentanil Glucuronide (AM6 Glucuronide) [periplasm]. Desmethylnoralfentanil Glucuronide (AM6 Glucuronide) diffusion extracellular to periplasm, no gene assigned.
- Desmethylnoralfentanil Glucuronide (AM6 Glucuronide) [periplasm] + H+ [periplasm] → Desmethylnoralfentanil Glucuronide (AM6 Glucuronide) [cytosol] + H+ [cytosol]. Glucuronate transport in via proton symport Desmethylnoralfentanil Glucuronide (AM6 Glucuronide), periplasmatic, no gene assigned.

Subsystem: Transport, periplasmatic